One subsystem of Path2Models BMID000000140413, a genome-scale metabolic model of Pirellula staleyi (strain ATCC 27377 / DSM 6068 / ICPB 4128): 39 reactions and 36 genes.
The model assigns no subsystems; reactions are grouped by the KEGG pathway of their KEGG reaction, so a group may be only a fragment of its pathway. Arrows are two-way because the pipeline did not curate directions.

1. D-fructose-1,6-bisphosphate D-glyceraldehyde-3-phosphate-lyase (glycerone-phosphate-forming), EC 4.1.2.13
   D-fructofuranose 1,6-bisphosphate(4-) <-> D-glyceraldehyde 3-phosphate + glycerone phosphate  (intracellular)
   Genes: Psta_0847

2. D-glyceraldehyde-3-phosphate:NAD+ oxidoreductase (phosphorylating), EC 1.2.1.12, 1.2.1.13, 1.2.1.59
   H(+) + NADH(2-) + 3-phosphonato-D-glyceroyl phosphate(4-) <-> D-glyceraldehyde 3-phosphate + NAD(+) + phosphate  (intracellular)
   Genes: Psta_4714

3. D-glyceraldehyde-3-phosphate aldose-ketose-isomerase, EC 5.3.1.1
   glycerone phosphate <-> D-glyceraldehyde 3-phosphate  (intracellular)
   Genes: Psta_3128

4. D-glyceraldehyde-3-phosphate:NADP+ oxidoreductase (phosphorylating), EC 1.2.1.13, 1.2.1.59
   H(+) + 3-phosphonato-D-glyceroyl phosphate(4-) + NADPH <-> NADP(+) + D-glyceraldehyde 3-phosphate + phosphate  (intracellular)
   Genes: Psta_4714

5. Acetaldehyde:NADP+ oxidoreductase, EC 1.2.1.3, 1.2.1.4, 1.2.1.5
   H2O + NADP(+) + acetaldehyde <-> 2 H(+) + acetate + NADPH  (intracellular)
   Genes: Psta_1855 or Psta_2398

6. Acetaldehyde:NAD+ oxidoreductase, EC 1.17.1.4, 1.2.1.18, 1.2.1.19, 1.2.1.21, 1.2.1.22, 1.2.1.24, 1.2.1.28, 1.2.1.3, 1.2.1.31, 1.2.1.32, 1.2.1.36, 1.2.1.39, 1.2.1.41, 1.2.1.46, 1.2.1.47, 1.2.1.48, 1.2.1.5, 1.2.1.69, 1.2.1.8, 1.5.1.12
   H2O + acetaldehyde + NAD(+) <-> 2 H(+) + NADH(2-) + acetate  (intracellular)
   Genes: Psta_1855 or Psta_2398

7. Acetate:CoA ligase (AMP-forming), EC 6.2.1.1
   diphosphate(3-) + AMP + acetyl-CoA(4-) <-> CoA + acetate + ATP  (intracellular)
   Genes: Psta_1323

8. Acetate:CoA ligase (ADP-forming), EC 6.2.1.13
   CoA + acetate + ATP <-> acetyl-CoA(4-) + ADP + phosphate  (intracellular)
   Genes: Psta_1323

9. acetyl-CoA:enzyme N6-(dihydrolipoyl)lysine S-acetyltransferase, EC 2.3.1.12
   dihydrolipoylprotein + acetyl-CoA(4-) <-> CoA + [Dihydrolipoyllysine-residue acetyltransferase] S-acetyldihydrolipoyllysine  (intracellular)
   Genes: Psta_3898 or Psta_3895 or Psta_3897

10. R03270, EC 1.2.4.1
   H(+) + [Dihydrolipoyllysine-residue acetyltransferase] S-acetyldihydrolipoyllysine + Thiamine diphosphate <-> 2-Hydroxyethyl-ThPP + Enzyme N6-(lipoyl)lysine  (intracellular)
   Genes: Psta_3897 or Psta_3895 or Psta_3898

11. pyruvate:thiamin diphosphate acetaldehydetransferase (decarboxylating), EC 1.2.4.1, 2.2.1.6, 4.1.1.1
   H(+) + H(+) + pyruvate + Thiamine diphosphate <-> CO(2) + 2-Hydroxyethyl-ThPP  (intracellular)
   Genes: Psta_3897 or Psta_1779 or Psta_4688 or Psta_3895 or Psta_3898

12. ATP:oxaloacetate carboxy-lyase (transphosphorylating;phosphoenolpyruvate-forming), EC 4.1.1.49
   CO(2) + ADP + phosphoenolpyruvate <-> ATP + oxaloacetate  (intracellular)
   Genes: Psta_1553 or Psta_2290 or Psta_1244

13. GTP:oxaloacetate carboxy-lyase (adding GTP;phosphoenolpyruvate-forming), EC 4.1.1.32
   H(+) + oxaloacetate + GTP <-> CO(2) + GDP(2-) + phosphoenolpyruvate  (intracellular)
   Genes: Psta_1244 or Psta_1553 or Psta_2290

14. pyruvate:ferredoxin 2-oxidoreductase (CoA-acetylating), EC 1.2.7.-, 1.2.7.1
   H(+) + CO(2) + reduced ferredoxin + acetyl-CoA(4-) <-> CoA + oxidized ferredoxin + pyruvate  (intracellular)
   Genes: Psta_3895 or Psta_3897 or Psta_3898

15. (S)-Lactate:NAD+ oxidoreductase, EC 1.1.1.27
   H(+) + NADH(2-) + pyruvate <-> (S)-lactate + NAD(+)  (intracellular)
   Genes: Psta_3289

16. ethanol:NAD+ oxidoreductase, EC 1.1.1.1, 1.1.1.6, 1.1.1.71, 1.1.1.78
   H(+) + NADH(2-) + acetaldehyde <-> ethanol + NAD(+)  (intracellular)
   Genes: Psta_4501

17. Ethanol:NADP+ oxidoreductase, EC 1.1.1.1, 1.1.1.184, 1.1.1.191, 1.1.1.2, 1.1.1.21, 1.1.1.215, 1.1.1.263, 1.1.1.265, 1.1.1.283, 1.1.1.71, 1.1.1.72, 1.1.1.79, 1.1.1.91
   H(+) + NADPH + acetaldehyde <-> ethanol + NADP(+)  (intracellular)
   Genes: Psta_4501

18. ethanol:cytochrome c oxidoreductase, EC 1.1.2.8
   2 H(+) + 2 ferrocytochrome c + acetaldehyde <-> 2 ferricytochrome c + ethanol  (intracellular)
   Genes: Psta_4501

19. ethanol:cytochrome c oxidoreductase, EC 1.1.2.7
   2 H(+) + 2 a reduced cytochrome cL + acetaldehyde <-> ethanol + 2 Cytochrome cL  (intracellular)
   Genes: Psta_4501

20. enzyme N6-(dihydrolipoyl)lysine:NAD+ oxidoreductase, EC 1.8.1.4
   H(+) + NADH(2-) + Enzyme N6-(lipoyl)lysine <-> dihydrolipoylprotein + NAD(+)  (intracellular)
   Genes: Psta_3895 or Psta_0805 or Psta_0806 or Psta_3897 or Psta_3898

21. ATP:pyruvate 2-O-phosphotransferase, EC 2.7.1.40
   pyruvate + ATP <-> H(+) + ADP + phosphoenolpyruvate  (intracellular)
   Genes: Psta_4370 or Psta_0522

22. 2-phospho-D-glycerate hydro-lyase (phosphoenolpyruvate-forming), EC 4.2.1.11
   H2O + phosphoenolpyruvate <-> 2-phospho-D-glycerate  (intracellular)
   Genes: Psta_2864

23. 2-Phospho-D-glycerate 2,3-phosphomutase, EC 5.4.2.1, 5.4.2.4
   3-phospho-D-glycerate <-> 2-phospho-D-glycerate  (intracellular)
   Genes: Psta_1419 or Psta_2908 or Psta_4229 or Psta_4304

24. ITP:oxaloacetate carboxy-lyase (adding ITP; phosphoenolpyruvate-forming), EC 4.1.1.32, 4.1.1.49
   H(+) + CO(2) + phosphoenolpyruvate + IDP <-> ITP(3-) + oxaloacetate  (intracellular)
   Genes: Psta_1244 or Psta_1553 or Psta_2290

25. ATP:D-fructose-6-phosphate 1-phosphotransferase, EC 2.7.1.11
   H(+) + D-fructofuranose 1,6-bisphosphate(4-) + ADP <-> ATP + beta-D-fructofuranose 6-phosphate(2-)  (intracellular)
   Genes: Psta_0329 or Psta_0766 or Psta_2483 or Psta_4392 or Psta_4531

26. D-Fructose-1,6-bisphosphate 1-phosphohydrolase, EC 3.1.3.11
   H2O + D-fructofuranose 1,6-bisphosphate(4-) <-> beta-D-fructofuranose 6-phosphate(2-) + phosphate  (intracellular)
   Genes: Psta_4531 or Psta_0329 or Psta_0766 or Psta_2483 or Psta_4392

27. alpha-D-Glucose 6-phosphate ketol-isomerase, EC 5.3.1.9
   beta-D-fructofuranose 6-phosphate(2-) <-> alpha-D-glucose 6-phosphate(2-)  (intracellular)
   Genes: Psta_2907

28. alpha-D-Glucose 6-phosphate ketol-isomerase, EC 5.1.3.15, 5.3.1.9
   alpha-D-glucose 6-phosphate(2-) <-> beta-D-glucose 6-phosphate(2-)  (intracellular)
   Genes: Psta_2907

29. D-glucose-6-phosphate aldose-ketose-isomerase, EC 5.3.1.9
   beta-D-fructofuranose 6-phosphate(2-) <-> beta-D-glucose 6-phosphate(2-)  (intracellular)
   Genes: Psta_2907

30. ATP:beta-D-glucose 6-phosphotransferase, EC 2.7.1.1, 2.7.1.2
   H(+) + beta-D-glucose 6-phosphate(2-) + ADP <-> beta-D-glucose + ATP  (intracellular)
   Genes: Psta_1374 or Psta_3551 or Psta_4719

31. D-glucose 1-epimerase, EC 5.1.3.3
   beta-D-glucose <-> alpha-D-glucose  (intracellular)
   Genes: Psta_1401

32. ATP:alpha-D-glucose 6-phosphotransferase, EC 2.7.1.1, 2.7.1.2
   H(+) + alpha-D-glucose 6-phosphate(2-) + ADP <-> ATP + alpha-D-glucose  (intracellular)
   Genes: Psta_1374 or Psta_3551 or Psta_4719

33. alpha-D-Glucose 6-phosphate phosphohydrolase, EC 3.1.3.9
   H2O + alpha-D-glucose 6-phosphate(2-) <-> phosphate + alpha-D-glucose  (intracellular)
   Genes: Psta_1374 or Psta_3551 or Psta_4719

34. Polyphosphate:D-glucose 6-phosphotransferase, EC 2.7.1.63
   an oligophosphate + alpha-D-glucose <-> an oligophosphate + alpha-D-glucose 6-phosphate(2-)  (intracellular)
   Genes: Psta_1374 or Psta_3551 or Psta_4719

35. Polyphosphate:D-glucose 6-phosphotransferase, EC 2.7.1.63
   beta-D-glucose + an oligophosphate <-> an oligophosphate + beta-D-glucose 6-phosphate(2-)  (intracellular)
   Genes: Psta_1374 or Psta_3551 or Psta_4719

36. ADP:D-glucose 6-phosphotransferase, EC 2.7.1.147
   H(+) + AMP + beta-D-glucose 6-phosphate(2-) <-> beta-D-glucose + ADP  (intracellular)
   Genes: Psta_1374 or Psta_3551 or Psta_4719

37. ADP:D-glucose 6-phosphotransferase, EC 2.7.1.147
   H(+) + AMP + alpha-D-glucose 6-phosphate(2-) <-> ADP + alpha-D-glucose  (intracellular)
   Genes: Psta_1374 or Psta_3551 or Psta_4719

38. ADP:D-fructose-6-phosphate 1-phosphotransferase, EC 2.7.1.146
   H(+) + AMP + D-fructofuranose 1,6-bisphosphate(4-) <-> ADP + beta-D-fructofuranose 6-phosphate(2-)  (intracellular)
   Genes: Psta_0329 or Psta_0766 or Psta_2483 or Psta_4392 or Psta_4531

39. ATP:3-phospho-D-glycerate 1-phosphotransferase, EC 2.7.2.3
   3-phosphonato-D-glyceroyl phosphate(4-) + ADP <-> 3-phospho-D-glycerate + ATP  (intracellular)
   Genes: Psta_1901

Genes: Psta_0847, Psta_1855, Psta_2398, Psta_4501, Psta_3897, Psta_1779, Psta_4688, Psta_3895, Psta_3898, Psta_3289, Psta_4370, Psta_0522, Psta_2864, Psta_1419, Psta_2908, Psta_4229, Psta_4304, Psta_4714, Psta_3128, Psta_0329, Psta_0766, Psta_2483, Psta_4392, Psta_4531, Psta_2907, Psta_1374, Psta_3551, Psta_4719, Psta_1401, Psta_0805, Psta_0806, Psta_1901, Psta_1553, Psta_2290, Psta_1244, Psta_1323

Subsystem: Glycolysis / Gluconeogenesis